One subsystem of AGORA2 Bacillus cereus R309803, a genome-scale metabolic model of Bacillus cereus R309803, version 2.01: 82 reactions and 59 genes.

reaction | equation | compartment | EC | gene rule | PMID
dTDP-4-amino-4,6-dideoxy-D-glucose ammonia-lyase(dTDP-3-oxo-4,6-dideoxy-D-glucose-forming) | dTDP-4-amino-4,6-dideoxy-D-galactose <=> dTDP-3-oxo-4,6-dideoxy-D-glucose + Ammonium | cytosol | - | WP_000960337.1 or WP_001225470.1 or BCERE0009_RS04110 | -
R07384 | CMP + 2 H+ + Plasmenylethanolamine <=> 1-Alkenyl-2-acylglycerol + CDP-ethanolamine(1-) | cytosol | - | BCERE0009_RS18080 or WP_000893058.1 | -
Plasmenylethanolamine ethanolamine phosphohydrolase | H2O + Plasmenylethanolamine <=> 1-Alkenyl-2-acylglycerol + O-phosphonatoethanaminium(1-) | cytosol | - | WP_000730989.1 | -
CDP-glycerol polyglycerophosphate glycerophosphotransferase | N-Acetyl-beta-D-mannosaminyl-1,4-N-acetyl-D- glucosaminyldiphosphoundecaprenol + 45 CDPglycerol <=> 45 CMP + 45 H+ + Prenol-45n teichoic acid | cytosol | - | - | -
D-alanine-polyphosphoribitol ligase | 45 D-alanine + 45 ATP + Prenol-45n teichoic acid => 45 AMP + 45 H2O + 45 Diphosphate + Prenol-45n teichoic acid-alanine substituted | cytosol | - | (WP_000077294.1 or WP_000807310.1 or BCERE0009_RS06330 or BCERE0009_RS26660) and BCERE0009_RS06320 and BCERE0009_RS06325 and (BCERE0009_RS06335 or BCERE0009_RS12980) | -
Teichoic acid D-alanine substituted export | Peptidoglycan polymer (n-1 subunits) + Prenol-45n teichoic acid-alanine substituted <=> glycerol teichoic acid (n=45), linked, D-ala substituted + Undecaprenyl phosphate | cytosol | - | - | -
UDP-N-acetylglucosamine:undecaprenylphosphate N-acetylglucosamine -1-phosphate transferase | UDP-N-acetyl-alpha-D-glucosamine(2-) + Undecaprenyl phosphate => UMP + Undecaprenyl diphospho N-acetyl-glucosamine | cytosol | 2.7.8.33 | BCERE0009_RS24540 | -
Minor teichoic acid synthesis (n=30) | H2O + 30 UDP-N-acetyl-D-galactosamine(2-) + 30 UDPglucose <=> minor teichoic acid (acetylgalactosamine glucose phosphate, n=30) + 30 UDP + 30 UMP | cytosol | - | - | -
teichuronic acid n=45 unlinked GalNAc-GlcA repeated | 45 UDP-N-acetyl-D-galactosamine(2-) + 45 UDP-D-glucuronate <=> 45 H+ + teichuronic acid (GlcA + GalNac, 45 repeating unit) + 45 UDP + 45 UMP | cytosol | - | unknown gene and BCERE0009_RS24910 and unknown genes | -
phospho-N-acetylmuramoyl-pentapeptide-transferase (gamma-glutamate) | UDP-N-acetylmuramoyl-L-alanyl-gamma-D-glutamyl-L-lysyl-D-alanyl-D-alanine + Undecaprenyl phosphate => Undecaprenyl-diphospho-N-acetylmuramoyl-L-alanyl-gamma-D-glutamyl-L-lysyl-D-alanyl-D-alanine + UMP | cytosol | 2.7.8.13 | WP_000893058.1 or BCERE0009_RS18080 | -
UDP-N-acetylglucosamine-N-acetylmuramyl-(pentapeptide)pyrophosphoryl-undecaprenol N-acetylglucosamine transferase | Undecaprenyl-diphospho-N-acetylmuramoyl-L-alanyl-gamma-D-glutamyl-L-lysyl-D-alanyl-D-alanine + UDP-N-acetyl-alpha-D-glucosamine(2-) => H+ + Undecaprenyl-diphospho-N-acetylmuramoyl-(N-acetylglucosamine)-L-alanyl-gamma-D-glutamyl-L-lysyl-D-alanyl-D-alanine + UDP | cytosol | 2.4.1.227 | BCERE0009_RS18065 or WP_000724745.1 or BCERE0009_RS19840 or WP_001265417.1 | -
glutamine synthetase (uaaGgla) | ATP + Ammonium + Undecaprenyl-diphospho-N-acetylmuramoyl-(N-acetylglucosamine)-L-alanyl-gamma-D-glutamyl-L-lysyl-D-alanyl-D-alanine => ADP + H+ + phosphate + Undecaprenyl-diphospho-N-acetylmuramoyl-(N-acetylglucosamine)-L-alanyl-D-isoglutaminyl-L-lysyl-D-alanyl-D-alanine | cytosol | 6.3.1.2 | BCERE0009_RS17025 | -
phospho-N-acetylmuramoyl-pentapeptide-transferase (meso-2,6-diaminopimelate) | Undecaprenyl phosphate + UDP-N-acetylmuramoyl-L-alanyl-D-glutamyl-meso-2,6-diaminopimeloyl-D-alanyl-D-alanine => Undecaprenyl-diphospho-N-acetylmuramoyl-L-alanyl-D-glutamyl-meso-2,6-diaminopimeloyl-D-alanyl-D-alanine + UMP | cytosol | 2.7.8.13 | WP_000893058.1 or BCERE0009_RS18080 | -
UDP-N-acetylglucosamine-N-acetylmuramyl-(pentapeptide)pyrophosphoryl-undecaprenol N-acetylglucosamine transferase | UDP-N-acetyl-alpha-D-glucosamine(2-) + Undecaprenyl-diphospho-N-acetylmuramoyl-L-alanyl-D-glutamyl-meso-2,6-diaminopimeloyl-D-alanyl-D-alanine => H+ + Undecaprenyl-diphospho-N-acetylmuramoyl-(N-acetylglucosamine)-L-ala-D-glu-meso-2,6-diaminopimeloyl-D-ala-D-ala + UDP | cytosol | 2.4.1.227 | WP_000724745.1 or BCERE0009_RS18065 or BCERE0009_RS19840 or WP_001265417.1 | -
glutamine synthetase (uaagmda) | ATP + Ammonium + Undecaprenyl-diphospho-N-acetylmuramoyl-(N-acetylglucosamine)-L-ala-D-glu-meso-2,6-diaminopimeloyl-D-ala-D-ala => ADP + H+ + phosphate + Undecaprenyl-diphospho-N-acetylmuramoyl-(N-acetylglucosamine)-L-alanyl-D-glutaminyl-meso-2,6-diaminopimeloyl-D-alanyl-D-alanine | cytosol | 6.3.1.2 | BCERE0009_RS17025 | -
Peptidoglycan subunit synthesis | Peptidoglycan polymer (n-1 subunits) + H+ + Undecaprenyl-diphospho-N-acetylmuramoyl-(N-acetylglucosamine)-L-ala-D-glu-meso-2,6-diaminopimeloyl-D-ala-D-ala => Peptidoglycan polymer (n subunits) + CO2 + Undecaprenyl diphosphate | cytosol | - | BCERE0009_RS25340 or BCERE0009_RS06430 or BCERE0009_RS04800 or BCERE0009_RS10540 or BCERE0009_RS06895 | -
undecaprenyl-diphosphatase | H2O + Undecaprenyl diphosphate => H+ + phosphate + Undecaprenyl phosphate | cytosol | 3.6.1.27 | BCERE0009_RS12240 or BCERE0009_RS02985 or WP_001110143.1 or BCERE0009_RS06260 | -
Teichoic acid glucose substituted export | Peptidoglycan polymer (n-1 subunits) + Prenol-45n teichoic acid-glucose substituted <=> glycerol teichoic acid (n=45), linked, glucose substituted + Undecaprenyl phosphate | cytosol | - | - | -
Teichoic acid unsubstituted export | Peptidoglycan polymer (n-1 subunits) + Prenol-45n teichoic acid <=> glycerol teichoic acid (n=45), linked, unsubstituted + Undecaprenyl phosphate | cytosol | - | - | -
Polyglycerol-phosphate alpha-glucosyltransferase | Prenol-45n teichoic acid + 45 UDPglucose <=> 45 H+ + Prenol-45n teichoic acid-glucose substituted + 45 UDP | cytosol | - | BCERE0009_RS25645 or BCERE0009_RS24905 | -
Ethanolamine ammonia-lyase | Ethanolamine => Acetaldehyde + Ammonium | cytosol | 4.3.1.7 | WP_000625682.1 or BCERE0009_RS01315 | -
glucosamine-1-phosphate N-acetyltransferase | Acetyl-CoA + D-Glucosamine 1-phosphate => N-Acetyl-D-glucosamine 1-phosphate + CoA + H+ | cytosol | 2.3.1.157 | 526968.3.625_5_4.peg | -
glutamine synthetase (uaaAgld) | ATP + Ammonium + Undecaprenyl-diphospho-N-acetylmuramoyl-(N-acetylglucosamine)-L-alanyl-D-glutamyl-L-lysyl-D-alanyl-D-alanine => ADP + H+ + phosphate + Undecaprenyl-diphospho-N-acetylmuramoyl-(N-acetylglucosamine)-L-alanyl-D-glutaminyl-L-lysyl-D-alanyl-D-alanine | cytosol | 6.3.1.2 | BCERE0009_RS17025 | -
Hexadecanoyl(palmitoyl)-glycerol-3-phosphate O-acyltransferase | Glycerol 3-phosphate + fa6coa,Iso-C16:0 CoA Isohexadecanoyl-CoA <=> 1-hexadecanoyl-sn-glycerol 3-phosphate + CoA | cytosol | - | (WP_000258973.1 or WP_000610784.1) or (BCERE0009_RS17775 and BCERE0009_RS16645) | -
isoheptadecanoyl-UDP-glucosyltransferase (monoglucosyl) | 1,2-Diisoheptadecanoyl-sn-glycerol + UDPglucose <=> H+ + Monoglucosyl-1,2 diisoheptadecanoylglycerol + UDP | cytosol | - | BCERE0009_RS02145 | -
isoheptadecanoyl-UDP-glucosyltransferase (diglucosyl) | Monoglucosyl-1,2 diisoheptadecanoylglycerol + UDPglucose <=> Diglucosyl-1,2 diisoheptadecanoylglycerol + H+ + UDP | cytosol | - | BCERE0009_RS02145 | -
isoheptadecanoyl-lipoteichoic acid synthesis (n=24), linked, unsubstituted | 24 CDPglycerol + Diglucosyl-1,2 diisoheptadecanoylglycerol <=> 24 CMP + 24 H+ + Isoheptadecanoyllipoteichoic acid (n=24), linked, unsubstituted | cytosol | 2.7.8.12 | - | -
Isoheptadecanoyl-lipoteichoic acid synthesis n=24 linked glucose substituted | Isoheptadecanoyllipoteichoic acid (n=24), linked, unsubstituted + 24 UDPglucose <=> 24 H+ + Isoheptadecanoyllipoteichoic acid (n=24), linked, glucose substituted + 24 UDP | cytosol | - | BCERE0009_RS25645 or BCERE0009_RS24905 | -
Isoheptadecanoyl-lipoteichoic acid synthesis n=24 unlinked D-alanine substituted | 24 D-alanine + 24 ATP + Isoheptadecanoyllipoteichoic acid (n=24), linked, unsubstituted => 24 AMP + 24 H2O + Isoheptadecanoyllipoteichoic acid (n=24), linked, D-alanine substituted + 24 Diphosphate | cytosol | - | BCERE0009_RS06335 or BCERE0009_RS12980 | -
isoheptadecanoyl-lipoteichoic acid synthesis (n=24), linked, N-acetylglucosamine substituted | Isoheptadecanoyllipoteichoic acid (n=24), linked, unsubstituted + 24 UDP-N-acetyl-alpha-D-glucosamine(2-) <=> 24 H+ + Isoheptadecanoyllipoteichoic acid (n=24), linked, N-acetyl-D-glucosamine + 24 UDP | cytosol | 2.7.8.- | BCERE0009_RS24540 | -
isopentadecanoyl-UDP-glucosyltransferase (monoglucosyl) | 1,2-Diisopentadecanoyl-sn-glycerol + UDPglucose <=> H+ + Monoglucosyl-1,2 diisopentadecanoylglycerol + UDP | cytosol | - | BCERE0009_RS02145 | -
isopentadecanoyl-UDP-glucosyltransferase (diglucosyl) | Monoglucosyl-1,2 diisopentadecanoylglycerol + UDPglucose <=> Diglucosyl-1,2 diisopentadecanoylglycerol + H+ + UDP | cytosol | - | BCERE0009_RS02145 | -
isotetradecanoyl-UDP-glucosyltransferase (monoglucosyl) | 1,2-Diisotetradecanoyl-sn-glycerol + UDPglucose <=> H+ + Monoglucosyl-1,2 diisotetradecanoylglycerol + UDP | cytosol | - | BCERE0009_RS02145 | -
isotetradecanoyl-UDP-glucosyltransferase (diglucosyl) | Monoglucosyl-1,2 diisotetradecanoylglycerol + UDPglucose <=> Diglucosyl-1,2 diisotetradecanoylglycerol + H+ + UDP | cytosol | - | BCERE0009_RS02145 | -
isohexadecanoyl-UDP-glucosyltransferase (monoglucosyl) | 1,2-Diisohexadecanoyl-sn-glycerol + UDPglucose <=> H+ + Monoglucosyl-1,2 diisohexadecanoylglycerol + UDP | cytosol | - | BCERE0009_RS02145 | -
isohexadecanoyl-UDP-glucosyltransferase (diglucosyl) | Monoglucosyl-1,2 diisohexadecanoylglycerol + UDPglucose <=> Diglucosyl-1,2 diisohexadecanoylglycerol + H+ + UDP | cytosol | - | BCERE0009_RS02145 | -
Myristoyl-UDP-glucosyltransferase monoglucosyl | 1,2-Diacyl-sn-glycerol (ditetradecanoyl, n-C14:0) + UDPglucose <=> H+ + Monoglucosyl-1,2 dimyristoylglycerol + UDP | cytosol | - | BCERE0009_RS02145 | -
Myristoyl-UDP-glucosyltransferase diglucosyl | Monoglucosyl-1,2 dimyristoylglycerol + UDPglucose <=> Diglucosyl-1,2 dimyristoylglycerol + H+ + UDP | cytosol | - | BCERE0009_RS02145 | -
dTDP-4-oxo-2,6-dideoxy-D-glucose 3,5-epimerase | dTDP-4-oxo-2,6-dideoxy-D-glucose <=> dTDP-4-oxo-2,6-dideoxy-L-mannose | cytosol | - | BCERE0009_RS24865 | -
dTDP-4-oxo-2,6-dideoxy-L-glucose epimerase | dTDP-4-oxo-2,6-dideoxy-alpha-D-glucose <=> dTDP-4-oxo-2,6-dideoxy-L-glucose | cytosol | - | BCERE0009_RS24865 | -
phosphoglucosamine mutase | D-Glucosamine 1-phosphate <=> D-Glucosamine 6-phosphate | cytosol | 5.4.2.10 | 526968.3.3440_3.peg | -
Palmitoyl-UDP-glucosyltransferase monoglucosyl | 1,2-Diacyl-sn-glycerol (dihexadecanoyl, n-C16:0) + UDPglucose <=> H+ + Monoglucosyl-1,2 dipalmitoylglycerol + UDP | cytosol | - | BCERE0009_RS02145 | -
Palmitoyl-UDP-glucosyltransferase diglucosyl | Monoglucosyl-1,2 dipalmitoylglycerol + UDPglucose <=> Diglucosyl-1,2 dipalmitoylglycerol + H+ + UDP | cytosol | - | BCERE0009_RS02145 | -
Stearoyl-glycerol-3-phosphate O-acyltransferase | Glycerol 3-phosphate + Stearoyl-CoA (n-C18:0CoA) => 1-octadecanoyl-sn-glycerol 3-phosphate + CoA | cytosol | - | (WP_000610784.1 or WP_000258973.1) or (BCERE0009_RS17775 and BCERE0009_RS16645) | -
Stearoyl-UDP-glucosyltransferase monoglucosyl | 1,2-Diacyl-sn-glycerol (dioctadecanoyl, n-C18:0) + UDPglucose => H+ + Monoglucosyl-1,2 distearoylglycerol + UDP | cytosol | - | BCERE0009_RS02145 | -
Stearoyl-UDP-glucosyltransferase diglucosyl | Monoglucosyl-1,2 distearoylglycerol + UDPglucose => Diglucosyl-1,2 distearoylglycerol + H+ + UDP | cytosol | - | BCERE0009_RS02145 | -
stearoyl-lipoteichoic acid synthesis (n=24), linked, unsubstituted | 24 CDPglycerol + Diglucosyl-1,2 distearoylglycerol <=> 24 CMP + 24 H+ + Stearoyllipoteichoic acid (n=24), linked, unsubstituted | cytosol | 2.7.8.12 | - | -
Stearoyl-lipoteichoic acsd synthesis n=24 linked glucose substituted | Stearoyllipoteichoic acid (n=24), linked, unsubstituted + 24 UDPglucose <=> 24 H+ + Stearoyllipoteichoic acid (n=24), linked, glucose substituted + 24 UDP | cytosol | - | BCERE0009_RS25645 or BCERE0009_RS24905 | -
Stearoyl-lipoteichoic acid synthesis n=24 unlinked D-alanine substituted | 24 D-alanine + 24 ATP + Stearoyllipoteichoic acid (n=24), linked, unsubstituted => 24 AMP + 24 H2O + 24 Diphosphate + Stearoyllipoteichoic acid (n=24), linked, D-alanine substituted | cytosol | - | BCERE0009_RS12980 or BCERE0009_RS06335 | -
stearoyl-lipoteichoic acid synthesis (n=24), linked, N-acetylglucosamine substituted | Stearoyllipoteichoic acid (n=24), linked, unsubstituted + 24 UDP-N-acetyl-alpha-D-glucosamine(2-) <=> 24 H+ + Stearoyllipoteichoic acid (n=24), linked, N-acetyl-D-glucosamine + 24 UDP | cytosol | 2.7.8.- | BCERE0009_RS24540 | -
Tetradecanoyl-CoA(myristoyl)-glycerol-3-phosphate O-acyltransferase | Glycerol 3-phosphate + Tetradecanoyl-CoA (n-C14:0CoA) <=> 1-tetradecanoyl-sn-glycerol 3-phosphate + CoA | cytosol | - | (WP_000610784.1 or WP_000258973.1) or (BCERE0009_RS16645 and BCERE0009_RS17775) | -
DTDP-4-Dehydrorhamnose 3, 5-Epimerase | dTDP-4-dehydro-6-deoxy-alpha-D-glucose(2-) => dTDP-4-dehydro-6-deoxy-L-mannose(2-) | cytosol | 5.1.3.13 | BCERE0009_RS05545 or WP_001223423.1 | -
anteisoheptadecanoyl-lipoteichoic acid synthesis (n=24), linked, unsubstituted | 24 CDPglycerol + Diglucosyl-1,2 dianteisoheptadecanoylglycerol <=> Anteisoheptadecanoyllipoteichoic acid (n=24), linked, unsubstituted + 24 CMP + 24 H+ | cytosol | 2.7.8.12 | - | -
Anteisoheptadecanoyl-lipoteichoic acid synthesis n=24 linked glucose substituted | Anteisoheptadecanoyllipoteichoic acid (n=24), linked, unsubstituted + 24 UDPglucose <=> Anteisoheptadecanoyllipoteichoic acid (n=24), linked, glucose substituted + 24 H+ + 24 UDP | cytosol | - | BCERE0009_RS25645 or BCERE0009_RS24905 | -
Anteisoheptadecanoyl-lipoteichoic acid synthesis n=24 unlinked D-alanine substituted | Anteisoheptadecanoyllipoteichoic acid (n=24), linked, unsubstituted + 24 D-alanine + 24 ATP => Anteisoheptadecanoyllipoteichoic acid (n=24), linked, D-alanine substituted + 24 AMP + 24 H2O + 24 Diphosphate | cytosol | - | BCERE0009_RS06335 or BCERE0009_RS12980 | -
anteisoheptadecanoyl-lipoteichoic acid synthesis (n=24), linked, N-acetylglucosamine substituted | Anteisoheptadecanoyllipoteichoic acid (n=24), linked, unsubstituted + 24 UDP-N-acetyl-alpha-D-glucosamine(2-) <=> Anteisoheptadecanoyllipoteichoic acid (n=24), linked, N-acetyl-D-glucosamine + 24 H+ + 24 UDP | cytosol | 2.7.8.- | BCERE0009_RS24540 | -
Myristoyl-lipoteichoic acid synthesis n=24 linked glucose substituted | Myristoyllipoteichoic acid (n=24), linked, unsubstituted + 24 UDPglucose <=> 24 H+ + Myristoyllipoteichoic acid (n=24), linked, glucose substituted + 24 UDP | cytosol | - | BCERE0009_RS24905 or BCERE0009_RS25645 | -
Palmitoyl-lipoteichoic acid synthesis n=24 linked glucose substituted | Palmitoyllipoteichoic acid (n=24), linked, unsubstituted + 24 UDPglucose <=> 24 H+ + Palmitoyllipoteichoic acid (n=24), linked, glucose substituted + 24 UDP | cytosol | - | BCERE0009_RS25645 or BCERE0009_RS24905 | -
Anteisopentadecanoyl-lipoteichoic acid synthesis n=24 linked glucose substituted | Anteisopentadecanoyllipoteichoic acid (n=24), linked, unsubstituted + 24 UDPglucose <=> Anteisopentadecanoyllipoteichoic acid (n=24), linked, glucose substituted + 24 H+ + 24 UDP | cytosol | - | BCERE0009_RS25645 or BCERE0009_RS24905 | -
Isotetradecanoyl-lipoteichoic acid synthesis n=24 linked glucose substituted | Isotetradecanoyllipoteichoic acid (n=24), linked, unsubstituted + 24 UDPglucose <=> 24 H+ + Isotetradecanoyllipoteichoic acid (n=24), linked, glucose substituted + 24 UDP | cytosol | - | BCERE0009_RS24905 or BCERE0009_RS25645 | -
Isopentadecanoyl-lipoteichoic acid synthesis n=24 linked glucose substituted | Isopentadecanoyllipoteichoic acid (n=24), linked, unsubstituted + 24 UDPglucose <=> 24 H+ + Isopentadecanoyllipoteichoic acid (n=24), linked, glucose substituted + 24 UDP | cytosol | - | BCERE0009_RS24905 or BCERE0009_RS25645 | -
Isohexadecanoyl-lipoteichoic acid synthesis n=24 linked glucose substituted | Isohexadecanoyllipoteichoic acid (n=24), linked, unsubstituted + 24 UDPglucose <=> 24 H+ + Isohexadecanoyllipoteichoic acid (n=24), linked, glucose substituted + 24 UDP | cytosol | - | BCERE0009_RS25645 or BCERE0009_RS24905 | -
Myristoyl-lipoteichoic acid synthesis n=24 unlinked D-alanine substituted | 24 D-alanine + 24 ATP + Myristoyllipoteichoic acid (n=24), linked, unsubstituted => 24 AMP + 24 H2O + Myristoyllipoteichoic acid (n=24), linked, D-alanine substituted + 24 Diphosphate | cytosol | - | BCERE0009_RS12980 or BCERE0009_RS06335 | -
Palmitoyl-lipoteichoic acid synthesis n=24 unlinked D-alanine substituted | 24 D-alanine + 24 ATP + Palmitoyllipoteichoic acid (n=24), linked, unsubstituted => 24 AMP + 24 H2O + Palmitoyllipoteichoic acid (n=24), linked, D-alanine substituted + 24 Diphosphate | cytosol | - | BCERE0009_RS12980 or BCERE0009_RS06335 | -
Anteisopentadecanoyl-lipoteichoic acid synthesis n=24 unlinked D-alanine substituted | Anteisopentadecanoyllipoteichoic acid (n=24), linked, unsubstituted + 24 D-alanine + 24 ATP => Anteisopentadecanoyllipoteichoic acid (n=24), linked, D-alanine substituted + 24 AMP + 24 H2O + 24 Diphosphate | cytosol | - | BCERE0009_RS12980 or BCERE0009_RS06335 | -
Isotetradecanoyl-lipoteichoic acid synthesis n=24 unlinked D-alanine substituted | 24 D-alanine + 24 ATP + Isotetradecanoyllipoteichoic acid (n=24), linked, unsubstituted => 24 AMP + 24 H2O + Isotetradecanoyllipoteichoic acid (n=24), linked, D-alanine substituted + 24 Diphosphate | cytosol | - | BCERE0009_RS12980 or BCERE0009_RS06335 | -
Isopentadecanoyl-lipoteichoic acid synthesis n=24 unlinked D-alanine substituted | 24 D-alanine + 24 ATP + Isopentadecanoyllipoteichoic acid (n=24), linked, unsubstituted => 24 AMP + 24 H2O + Isopentadecanoyllipoteichoic acid (n=24), linked, D-alanine substituted + 24 Diphosphate | cytosol | - | BCERE0009_RS12980 or BCERE0009_RS06335 | -
Isohexadecanoyl-lipoteichoic acid synthesis n=24 unlinked D-alanine substituted | 24 D-alanine + 24 ATP + Isohexadecanoyllipoteichoic acid (n=24), linked, unsubstituted => 24 AMP + 24 H2O + Isohexadecanoyllipoteichoic acid (n=24), linked, D-alanine substituted + 24 Diphosphate | cytosol | - | BCERE0009_RS12980 or BCERE0009_RS06335 | -
myristoyl-lipoteichoic acid synthesis (n=24), linked, N-acetylglucosamine substituted | Myristoyllipoteichoic acid (n=24), linked, unsubstituted + 24 UDP-N-acetyl-alpha-D-glucosamine(2-) <=> 24 H+ + Myristoyllipoteichoic acid (n=24), linked, N-acetyl-D-glucosamine + 24 UDP | cytosol | 2.7.8.- | BCERE0009_RS24540 | -
palmitoyl-lipoteichoic acid synthesis (n=24), linked, N-acetylglucosamine substituted | Palmitoyllipoteichoic acid (n=24), linked, unsubstituted + 24 UDP-N-acetyl-alpha-D-glucosamine(2-) <=> 24 H+ + Palmitoyllipoteichoic acid (n=24), linked, N-acetyl-D-glucosamine + 24 UDP | cytosol | 2.7.8.- | BCERE0009_RS24540 | -
anteisopentadecanoyl-lipoteichoic acid synthesis (n=24), linked, N-acetylglucosamine substituted | Anteisopentadecanoyllipoteichoic acid (n=24), linked, unsubstituted + 24 UDP-N-acetyl-alpha-D-glucosamine(2-) <=> Anteisopentadecanoyllipoteichoic acid (n=24), linked, N-acetyl-D-glucosamine + 24 H+ + 24 UDP | cytosol | 2.7.8.- | BCERE0009_RS24540 | -
isotetradecanoyl-lipoteichoic acid synthesis (n=24), linked, N-acetylglucosamine substituted | Isotetradecanoyllipoteichoic acid (n=24), linked, unsubstituted + 24 UDP-N-acetyl-alpha-D-glucosamine(2-) <=> 24 H+ + Isotetradecanoyllipoteichoic acid (n=24), linked, N-acetyl-D-glucosamine + 24 UDP | cytosol | 2.7.8.- | BCERE0009_RS24540 | -
isopentadecanoyl-lipoteichoic acid synthesis (n=24), linked, N-acetylglucosamine substituted | Isopentadecanoyllipoteichoic acid (n=24), linked, unsubstituted + 24 UDP-N-acetyl-alpha-D-glucosamine(2-) <=> 24 H+ + Isopentadecanoyllipoteichoic acid (n=24), linked, N-acetyl-D-glucosamine + 24 UDP | cytosol | 2.7.8.- | BCERE0009_RS24540 | -
isohexadecanoyl-lipoteichoic acid synthesis (n=24), linked, N-acetylglucosamine substituted | Isohexadecanoyllipoteichoic acid (n=24), linked, unsubstituted + 24 UDP-N-acetyl-alpha-D-glucosamine(2-) <=> 24 H+ + Isohexadecanoyllipoteichoic acid (n=24), linked, N-acetyl-D-glucosamine + 24 UDP | cytosol | 2.7.8.- | BCERE0009_RS24540 | -
UDP-N-acetylenolpyruvoylglucosamine reductase | H+ + NADPH + UDP-N-acetyl-3-O-(1-carboxyvinyl)-D-glucosamine => NADP+ + UDP-N-acetylmuramate | cytosol | 1.1.1.158 | WP_000437057.1 or WP_000946323.1 or BCERE0009_RS18060 or BCERE0009_RS24050 or WP_001057104.1 or BCERE0009_RS07875 | -
UDP-N-acetylmuramoyl-L-alanine synthetase | L-alanine + ATP + UDP-N-acetylmuramate => ADP + H+ + phosphate + UDP-N-acetylmuramoyl-L-alanine | cytosol | 6.3.2.8 | BCERE0009_RS22035 or WP_000012492.1 | -
UDP-N-acetylmuramoyl-L-alanyl-D-glutamate synthetase | ATP + D-Glutamate + UDP-N-acetylmuramoyl-L-alanine => ADP + H+ + phosphate + UDP-N-acetylmuramoyl-L-alanyl-D-glutamate | cytosol | 6.3.2.9 | WP_000860126.1 or BCERE0009_RS18075 | -
UDP-N-acetylmuramoyl-L-alanyl-D-glutamate:L-lysine ligase | ATP + L-lysine + UDP-N-acetylmuramoyl-L-alanyl-D-glutamate <=> ADP + H+ + phosphate + UDP-N-acetylmuramoyl-L-alanyl-alpha-D-glutamyl-L-lysine | cytosol | - | WP_001206414.1 or BCERE0009_RS19785 | -
UDP-N-acetylmuramoyl-L-alanyl-D-glutamyl-meso-2,6-diaminopimelate synthetase | meso-2,6-Diaminoheptanedioate + ATP + UDP-N-acetylmuramoyl-L-alanyl-D-glutamate => ADP + H+ + phosphate + UDP-N-acetylmuramoyl-L-alanyl-D-gamma-glutamyl-meso-2,6-diaminopimelate | cytosol | 6.3.2.13 | BCERE0009_RS18085 | -
UDP-N-acetylmuramoyl-L-alanyl-D-glutamyl-meso-2,6-diaminopimeloyl-D-alanyl-D-alanine synthetase | D-Alanyl-D-alanine + ATP + UDP-N-acetylmuramoyl-L-alanyl-D-gamma-glutamyl-meso-2,6-diaminopimelate => ADP + H+ + phosphate + UDP-N-acetylmuramoyl-L-alanyl-D-glutamyl-meso-2,6-diaminopimeloyl-D-alanyl-D-alanine | cytosol | 6.3.2.15 | - | -
Undecaprenyl diphosphate synthase | Farnesyl diphosphate + 8 Isopentenyl diphosphate => 8 Diphosphate + Undecaprenyl diphosphate | cytosol | 2.5.1.31 | BCERE0009_RS17625 | -
URFGTT | 2-Octaprenyl-6-methoxy-1,4-benzoquinone + S-Adenosyl-L-methionine => 2-Octaprenyl-3-methyl-6-methoxy-1,4-benzoquinone + S-Adenosyl-L-homocysteine + H+ | cytosol | 2.1.1.- | 526968.3.1598_13.peg | -

Subsystem: Cell wall biosynthesis